Generated by homology with MetaCyc database (JunGeng/Microbiota-D3): glucosylglycerol biosynthesis
Organism: Streptococcus mutans UA159
3 reactions and 3 genes.

- glycerone phosphate + NADH-P-OR-NOP + H+ → sn-glycerol 3-phosphate + NAD(P)+ in the system. glycerol-3-phosphate dehydrogenase (EC 1.1.1.94), encoded by NP_720777.1.
- ATP + alpha-D-glucopyranose 1-phosphate + H+ → ADP-alpha-D-glucose + diphosphate in the system. ADP-glucose pyrophosphorylase;glucose 1-phosphate adenylyltransferase;glucose-1-phosphate adenylyltransferase (EC 2.7.7.27), encoded by NP_721882.1.
- alpha-D-glucopyranose 1-phosphate ⇌ D-glucose-6-phosphate in the system. phosphoglucomutase;alpha-phosphoglucomutase (EC 5.4.2.2), encoded by NP_721469.1.

Genes: NP_720777.1, NP_721882.1, NP_721469.1